Cardiolipin Biosynthesis CL(i-13:0/a-15:0/i-15:0/18:0) (SMP0364555)

Organism: Homo sapiens
Category: Metabolite Pathway / Metabolic

Summary
Cardiolipin (CL) is an important component of the inner mitochondrial membrane where it constitutes about 20% of the total lipid composition. It is essential for the optimal function of numerous enzymes that are involved in mitochondrial energy metabolism (Wikipedia). Cardiolipin biosynthesis occurs mainly in the mitochondria, but there also exists an alternative synthesis route for CDP-diacylglycerol that takes place in the endoplasmic reticulum. This second route may supplement this pathway. All membrane-localized enzymes are coloured dark green in the image. First, dihydroxyacetone phosphate (or glycerone phosphate) from glycolysis is used by the cytosolic enzyme glycerol-3-phosphate dehydrogenase [NAD(+)] to synthesize sn-glycerol 3-phosphate. Second, the mitochondrial outer membrane enzyme glycerol-3-phosphate acyltransferase esterifies an acyl-group to the sn-1 position of sn-glycerol 3-phosphate to form 1-acyl-sn-glycerol 3-phosphate (lysophosphatidic acid or LPA). Third, the enzyme 1-acyl-sn-glycerol-3-phosphate acyltransferase converts LPA into phosphatidic acid (PA or 1,2-diacyl-sn-glycerol 3-phosphate) by esterifying an acyl-group to the sn-2 position of the glycerol backbone. PA is then transferred to the inner mitochondrial membrane to continue cardiolipin synthesis. Fourth, magnesium-dependent phosphatidate cytidylyltransferase catalyzes the conversion of PA into CDP-diacylglycerol. Fifth, CDP-diacylglycerol--glycerol-3-phosphate 3-phosphatidyltransferase synthesizes phosphatidylglycerophosphate (PGP). Sixth, phosphatidylglycerophosphatase and protein-tyrosine phosphatase dephosphorylates PGP to form phosphatidylglycerol (PG). Last, cardiolipin synthase catalyzes the synthesis of cardiolipin by transferring a phosphatidyl group from a second CDP-diacylglycerol to PG. It requires a divalent metal cation cofactor.

Reactions among these elements
1. Dihydroxyacetone phosphate + NADH => Glycerol 3-phosphate + NAD; catalyst: Glycerol-3-phosphate dehydrogenase [NAD(+)], cytoplasmic (GPD1)
2. Isotridecanoyl-CoA + Glycerol 3-phosphate => Coenzyme A + LysoPA(i-13:0/0:0); catalyst: Glycerol-3-phosphate acyltransferase (GPAM)
3. LysoPA(i-13:0/0:0) + Anteisopentadecanoyl-CoA => PA(i-13:0/a-15:0) + Coenzyme A; catalyst: 1-Acyl-sn-glycerol-3-phosphate acyltransferase epsilon (AGPAT5)
4. Cytidine triphosphate + PA(i-13:0/a-15:0) => Pyrophosphate + CDP-DG(i-13:0/a-15:0); catalyst: Phosphatidate cytidylyltransferase 2 (CDS2)
5. CDP-DG(i-13:0/a-15:0) + Glycerol 3-phosphate => PGP(i-13:0/a-15:0) + Cytidine monophosphate; catalyst: CDP-diacylglycerol--glycerol-3-phosphate 3-phosphatidyltransferase, mitochondrial (PGS1)

Proteins
Glycerol-3-phosphate dehydrogenase [NAD(+)], cytoplasmic (GPD1, P21695); 1-Acyl-sn-glycerol-3-phosphate acyltransferase epsilon (AGPAT5, Q9NUQ2); Phosphatidate cytidylyltransferase 2 (CDS2, O95674); CDP-diacylglycerol--glycerol-3-phosphate 3-phosphatidyltransferase, mitochondrial (PGS1, Q32NB8); Phosphatidylglycerophosphatase and protein-tyrosine phosphatase 1 (PTPMT1, Q8WUK0); Cardiolipin synthase (CRLS1, Q9UJA2); Glycerol-3-phosphate acyltransferase

Genes in the diagram
GPAM

Metabolites
Anteisopentadecanoyl-CoA; CDP-DG(i-13:0/a-15:0); Coenzyme A; Cytidine monophosphate; Cytidine triphosphate; Dihydroxyacetone phosphate; Glycerol 3-phosphate; Hydrogen Ion; Isotridecanoyl-CoA; LysoPA(i-13:0/0:0); NAD; NADH; PA(i-13:0/a-15:0); PG(16:0/16:0); PGP(i-13:0/a-15:0); Phosphate; Pyrophosphate; Water

References
PMID 16678169, PMID 21173190, PMID 22409430, PMID 16460752, PMID 24549054, PMID 7772607, PMID 14702039, PMID 17974005